Aminoacyl-tRNA biosynthesis in Leuconostoc mesenteroides subsp. mesenteroides ATCC 8293
Subsystem of Koduru2022 - Leuconostoc mesenteroides subsp. mesenteroides ATCC 8293 (EBI-BioModels/write-rest-api-manual), a genome-scale metabolic model of Leuconostoc mesenteroides subsp. mesenteroides ATCC 8293. It holds 24 reactions and 24 genes.

1. tyrosyl-tRNA synthetase (TYRTRS), EC 6.1.1.1
   Adenosine triphosphate + tRNA(Tyr) + L-Tyrosine -> Adenosine monophosphate + Diphosphate + L-Tyrosyl-tRNA(Tyr)  (cytoplasm)
   Genes: tyrS [LEUM_RS09950]

2. Methionyl-tRNA synthetase (METTRS), EC 6.1.1.10
   Adenosine triphosphate + L-Methionine + tRNA(Met) -> Adenosine monophosphate + L-Methionyl-tRNA (Met) + Diphosphate  (cytoplasm)
   Genes: metG [LEUM_RS01450]

3. Seryl-tRNA synthetase (SERTRS), EC 6.1.1.11
   Adenosine triphosphate + L-Serine + tRNA(Ser) -> Adenosine monophosphate + Diphosphate + L-Seryl-tRNA(Ser)  (cytoplasm)
   Genes: serS [LEUM_RS00875]

4. Seryl-tRNA synthetase (selenocystein) (SERTRS2), EC 6.1.1.11
   Adenosine triphosphate + L-Serine + tRNA(SeCys) -> Adenosine monophosphate + Diphosphate + L-Seryl-tRNA(Sec)  (cytoplasm)
   Genes: serS [LEUM_RS00875]

5. Aspartyl-tRNA synthetase (ASPTRS), EC 6.1.1.12
   L-Aspartate + Adenosine triphosphate + tRNA(Asp) -> Adenosine monophosphate + L-Aspartyl-tRNA(Asp) + Diphosphate  (cytoplasm)
   Genes: aspS [LEUM_RS06390]

6. aspartyl-tRNAAsn amidotransferase (ASPTAT), EC 6.3.5.4
   L-Aspartyl-tRNA(Asp) + Adenosine triphosphate + L-Glutamine + Water -> Adenosine diphosphate + L-Asparaginyl-tRNA(Asn) + L-Glutamate + Proton + Phosphate  (cytoplasm)
   Genes: gatB [LEUM_RS07725] and gatA [LEUM_RS07730] and gatC [LEUM_RS07735]

7. Glutamyl-tRNA synthetase (GLUTRS), EC 6.1.1.17
   Adenosine triphosphate + L-Glutamate + tRNA (Glu) -> Adenosine monophosphate + L-Glutamyl-tRNA(Glu) + Diphosphate  (cytoplasm)
   Genes: gltX [LEUM_RS00770]

8. glutamyl-tRNA(Gln) amidotransferase (GLNTAL), EC 6.3.5.7
   Adenosine triphosphate + L-Glutamine + L-Glutamyl-tRNA(Glu) + Water -> Adenosine diphosphate + L-Glutaminyl-tRNA(Gln) + L-Glutamate + Proton + Phosphate  (cytoplasm)
   Genes: gatB [LEUM_RS07725] and gatA [LEUM_RS07730] and gatC [LEUM_RS07735]

9. Glutamyl tRNA(gln) synthetase (GLUTRS2), EC 6.1.1.17
   Adenosine triphosphate + L-Glutamate + tRNA(Gln) -> Adenosine monophosphate + glutamine tRNA charged with glutamate + Proton + Diphosphate  (cytoplasm)
   Genes: gltX [LEUM_RS00770]

10. Glutaminyl-tRNA synthetase (GLNTRS), EC 6.1.1.18
   Adenosine triphosphate + glutamine tRNA charged with glutamate + Ammonium -> Adenosine monophosphate + L-Glutaminyl-tRNA(Gln) + Proton + Diphosphate  (cytoplasm)
   Genes: gatA [LEUM_RS07730] and gatB [LEUM_RS07725] and gatC [LEUM_RS07735]

11. Glycyl-tRNA synthetase (GLYTRS), EC 6.1.1.14
   Adenosine triphosphate + Glycine + tRNA(Gly) -> Adenosine monophosphate + Glycyl-tRNA(Gly) + Diphosphate  (cytoplasm)
   Genes: glyS [LEUM_RS05825] and glyQ [LEUM_RS05830]

12. Prolyl-tRNA synthetase (PROTRS), EC 6.1.1.15
   Adenosine triphosphate + L-Proline + tRNA(Pro) -> Adenosine monophosphate + Diphosphate + L-Prolyl-tRNA(Pro)  (cytoplasm)
   Genes: LEUM_RS03355

13. Cysteinyl-tRNA synthetase (CYSTRS), EC 6.1.1.16
   Adenosine triphosphate + L-Cysteine + tRNA(Cys) -> Adenosine monophosphate + L-Cysteinyl-tRNA(Cys) + Diphosphate  (cytoplasm)
   Genes: cysS [LEUM_RS00775]

14. Arginyl-tRNA synthetase (ARGTRS), EC 6.1.1.19
   L-Arginine + Adenosine triphosphate + tRNA(Arg) -> Adenosine monophosphate + L-Arginyl-tRNA(Arg) + Diphosphate  (cytoplasm)
   Genes: argS [LEUM_RS05935]

15. Tryptophanyl-tRNA synthetase (TRPTRS), EC 6.1.1.2
   Adenosine triphosphate + tRNA(Trp) + L-Tryptophan -> Adenosine monophosphate + Diphosphate + L-Tryptophanyl-tRNA(Trp)  (cytoplasm)
   Genes: trpS [LEUM_RS09040]

16. Phenylalanyl-tRNA synthetase (PHETRS), EC 6.1.1.20
   Adenosine triphosphate + L-Phenylalanine + tRNA(Phe) -> Adenosine monophosphate + L-Phenylalanyl-tRNA(Phe) + Diphosphate  (cytoplasm)
   Genes: pheS [LEUM_RS02180] and pheT [LEUM_RS02185]

17. Histidyl-tRNA synthetase (HISTRS), EC 6.1.1.21
   Adenosine triphosphate + L-Histidine + tRNA(His) -> Adenosine monophosphate + L-Histidyl-tRNA(His) + Diphosphate  (cytoplasm)
   Genes: hisS [LEUM_RS06395]

18. Asparaginyl-tRNA synthetase (ASNTRS), EC 6.1.1.22
   L-Asparagine + Adenosine triphosphate + tRNA(Asn) -> Adenosine monophosphate + L-Asparaginyl-tRNA(Asn) + Diphosphate  (cytoplasm)
   Genes: asnS [LEUM_RS06740] Closed in the default model.

19. Threonyl-tRNA synthetase (THRTRS), EC 6.1.1.3
   Adenosine triphosphate + L-Threonine + tRNA(Thr) -> Adenosine monophosphate + Diphosphate + L-Threonyl-tRNA(Thr)  (cytoplasm)
   Genes: thrS [LEUM_RS03225]

20. Leucyl-tRNA synthetase (LEUTRS), EC 6.1.1.4
   Adenosine triphosphate + L-Leucine + tRNA(Leu) -> Adenosine monophosphate + L-Leucyl-tRNA(Leu) + Diphosphate  (cytoplasm)
   Genes: leuS [LEUM_RS03100]

21. Isoleucyl-tRNA synthetase (ILETRS), EC 6.1.1.5
   Adenosine triphosphate + L-Isoleucine + tRNA(Ile) -> Adenosine monophosphate + L-Isoleucyl-tRNA(Ile) + Diphosphate  (cytoplasm)
   Genes: ileS [LEUM_RS07275]

22. Lysyl-tRNA synthetase (LYSTRS), EC 6.1.1.6
   Adenosine triphosphate + L-Lysine + tRNA(Lys) -> Adenosine monophosphate + L-Lysine-tRNA (Lys) + Diphosphate  (cytoplasm)
   Genes: lysS [LEUM_RS01975]

23. Alanyl-tRNA synthetase (ALATRS), EC 6.1.1.7
   L-Alanine + Adenosine triphosphate + tRNA(Ala) -> L-Alanyl-tRNA(Ala) + Adenosine monophosphate + Diphosphate  (cytoplasm)
   Genes: alaS [LEUM_RS02720]

24. Valyl-tRNA synthetase (VALTRS), EC 6.1.1.9
   Adenosine triphosphate + tRNA(Val) + L-Valine -> Adenosine monophosphate + Diphosphate + L-Valyl-tRNA(Val)  (cytoplasm)
   Genes: LEUM_RS01555

Genes: tyrS, metG, serS, gatB, gatA, gatC, aspS, glyS, glyQ, LEUM_RS03355, cysS, gltX, argS, trpS, pheS, pheT, hisS, asnS, thrS, leuS, ileS, lysS, alaS, LEUM_RS01555